One subsystem of KBase model GCF_000269945.1, a genome-scale metabolic model of Lactococcus garvieae Lg2: 11 reactions and 7 genes.
The model file names no subsystems; reactions are grouped by the subsystem or pathway that their identifiers have in BiGG, VMH, KEGG or MetaCyc, so a group may be only a fragment of its pathway.

1. ATP:L-glutamate 5-phosphotransferase, EC 2.7.2.11
   ATP + L-Glutamate <=> ADP + L-Glutamyl 5-phosphate  (cytosol)
   Genes: LCGL_RS15375
   KEGG R00239

2. L-glutamate-5-semialdehyde:NADP+ 5-oxidoreductase (phosphorylating), EC 1.2.1.41
   NADPH + H+ + L-Glutamyl 5-phosphate => NADP + Phosphate + L-Glutamate5-semialdehyde  (cytosol)
   Genes: LCGL_RS15370
   KEGG R03313

3. L-glutamate 5-semialdehyde dehydratase (spontaneous)
   L-Glutamate5-semialdehyde => H2O + H+ + 1-Pyrroline-5-carboxylate  (cytosol)
   KEGG R03314

4. L-Proline:NADP+ 5-oxidoreductase, EC 1.5.1.2
   NADP + L-Proline <=> NADPH + 2 H+ + 1-Pyrroline-5-carboxylate  (cytosol)
   Genes: LCGL_RS18180
   KEGG R01251

5. L-Proline:NAD+ 5-oxidoreductase, EC 1.5.1.2
   NAD + L-Proline <=> NADH + 2 H+ + 1-Pyrroline-5-carboxylate  (cytosol)
   Genes: LCGL_RS18180
   KEGG R01248

6. L-Ornithine:2-oxo-acid aminotransferase, EC 2.6.1.13
   L-Glutamate + L-Glutamate5-semialdehyde => 2-Oxoglutarate + Ornithine  (cytosol)
   KEGG R00667

7. N2-Acetyl-L-ornithine amidohydrolase, EC 3.5.1.14, 3.5.1.16
   H2O + N-Acetylornithine <=> Acetate + Ornithine  (cytosol)
   Genes: LCGL_RS14290
   KEGG R00669

8. Carbamoyl-phosphate:L-ornithine carbamoyltransferase, EC 2.1.3.3
   Ornithine + Carbamoylphosphate => Phosphate + H+ + Citrulline  (cytosol)
   Genes: LCGL_RS10500
   KEGG R01398

9. L-Arginine iminohydrolase, EC 3.5.3.6
   H2O + L-Arginine <=> NH3 + Citrulline  (cytosol)
   Genes: LCGL_RS10495
   KEGG R00552

10. L-ornithine carboxy-lyase (putrescine-forming), EC 4.1.1.17
   Ornithine + H+ => CO2 + Putrescine  (cytosol)
   KEGG R00670

11. Spermidine acetyltransferase (N8), EC 2.3.1.57
   Acetyl-CoA + Spermidine => CoA + H+ + N8-Acetylspermidine  (cytosol)
   Genes: LCGL_RS16650

Subsystem: Arginine and proline metabolism